Cofactor and Prosthetic Group Biosynthesis in an organism or community that the file does not name
Subsystem of 1080_or_mb1_mdr_rdr_dp_mb2_lib_bz_fix (JorgeAEP/JorgeEspejel_MasterThesis), a genome-scale metabolic model of an organism or community that the file does not name. It holds 91 reactions and 92 genes.
The model file names no subsystems; reactions are grouped by the subsystem or pathway that their identifiers have in BiGG, VMH, KEGG or MetaCyc, so a group may be only a fragment of its pathway.

1. 4-amino-4-deoxychorismate synthase (ADCS), EC 2.6.1.85
   Chorismate + L-Glutamine → 4-amino-4-deoxychorismate + L-Glutamate  (cytosol)
   Genes: NOCFIE_01896 or NOCFIE_04405
   Rhea 11672, 11673; KEGG R01716; MetaNetX MNXR95440

2. 4-aminobenzoate synthase (ADCL), EC 4.1.3.38
   4-amino-4-deoxychorismate → 4-Aminobenzoate + H+ + Pyruvate  (cytosol)
   Genes: NOCFIE_01896 or NOCFIE_03398
   Rhea 16201, 16202; KEGG R05553; MetaNetX MNXR95436

3. Dihydropteroate synthase (DHPS2), EC 2.5.1.15
   4-Aminobenzoate + 6-hydroxymethyl-dihydropterin pyrophosphate → Dihydropteroate + Diphosphate  (cytosol)
   Genes: NOCFIE_04489
   Rhea 19949, 19950; KEGG R03067; MetaNetX MNXR140085

4. Dihydrofolate synthase (DHFS), EC 6.3.2.12, 6.3.2.17
   ATP + Dihydropteroate + L-Glutamate → ADP + 7,8-Dihydrofolate + H+ + Phosphate  (cytosol)
   Genes: NOCFIE_01817
   Rhea 23584, 23585; KEGG R02237; MetaNetX MNXR140043

5. Dihydrofolate reductase (DHFR), EC 1.5.1.3
   7,8-Dihydrofolate + H+ + NADPH ⇌ NADP+ + 5,6,7,8-Tetrahydrofolate  (cytosol)
   Genes: NOCFIE_01107 or NOCFIE_02963 or NOCFIE_03776 or NOCFIE_04489
   Rhea 15009, 15010; KEGG R00939; MetaNetX MNXR97401

6. 1-deoxy-D-xylulose 5-phosphate synthase (DXPS), EC 2.2.1.7
   Glyceraldehyde 3-phosphate + H+ + Pyruvate → CO2 + 1-deoxy-D-xylulose 5-phosphate  (cytosol)
   Genes: NOCFIE_02302
   Rhea 12605, 12606; KEGG R05636; MetaNetX MNXR97831

7. 1-deoxy-D-xylulose reductoisomerase (DXPRIi), EC 1.1.1.267
   1-deoxy-D-xylulose 5-phosphate + H+ + NADPH → 2-C-methyl-D-erythritol 4-phosphate + NADP+  (cytosol)
   Rhea 13717, 13718; KEGG R05688; MetaNetX MNXR97830

8. 2-C-methyl-D-erythritol 4-phosphate cytidylyltransferase (MEPCT), EC 2.7.7.60
   2-C-methyl-D-erythritol 4-phosphate + CTP + H+ → 4-(cytidine 5'-diphospho)-2-C-methyl-D-erythritol + Diphosphate  (cytosol)
   Genes: NOCFIE_04224
   Rhea 13429, 13430; KEGG R05633; MetaNetX MNXR96807

9. 4-(cytidine 5'-diphospho)-2-C-methyl-D-erythritol kinase (CDPMEK), EC 2.7.1.148
   4-(cytidine 5'-diphospho)-2-C-methyl-D-erythritol + ATP → 2-phospho-4-(cytidine 5'-diphospho)-2-C-methyl-D-erythritol + ADP + H+  (cytosol)
   Genes: NOCFIE_01001
   Rhea 18437, 18438; KEGG R05634; MetaNetX MNXR96558

10. 2-C-methyl-D-erythritol 2,4-cyclodiphosphate synthase (MECDPS), EC 4.6.1.12
   2-phospho-4-(cytidine 5'-diphospho)-2-C-methyl-D-erythritol → 2-C-methyl-D-erythritol 2,4-cyclodiphosphate + CMP  (cytosol)
   Genes: NOCFIE_04224
   Rhea 23864, 23865; KEGG R05637; MetaNetX MNXR101424

11. 2C-methyl-D-erythritol 2,4 cyclodiphosphate dehydratase (MECDPDH2)
   2-C-methyl-D-erythritol 2,4-cyclodiphosphate + NADH → 1-hydroxy-2-methyl-2-(E)-butenyl 4-diphosphate + H2O + NAD+  (cytosol)
   Genes: NOCFIE_02416
   MetaNetX MNXR101448

12. 1-hydroxy-2-methyl-2-(E)-butenyl 4-diphosphate reductase (dmpp) (DMPPS), EC 1.17.1.2
   1-hydroxy-2-methyl-2-(E)-butenyl 4-diphosphate + H+ + NADH → Dimethylallyl diphosphate + H2O + NAD+  (cytosol)
   Genes: NOCFIE_00984 or NOCFIE_01801
   MetaNetX MNXR97524

13. Dimethylallyltranstransferase (DMATT), EC 2.5.1.1
   Dimethylallyl diphosphate + Isopentenyl diphosphate → Geranyl diphosphate + Diphosphate  (cytosol)
   Genes: NOCFIE_01000 or NOCFIE_02422
   Rhea 22408, 22409; KEGG R01658; MetaNetX MNXR97512

14. Geranyltranstransferase (GRTT), EC 2.5.1.10
   Geranyl diphosphate + Isopentenyl diphosphate → Farnesyl diphosphate + Diphosphate  (cytosol)
   Genes: NOCFIE_01000 or NOCFIE_02422
   Rhea 19361, 19362; KEGG R02003; MetaNetX MNXR99634

15. Octaprenyl pyrophosphate synthase (OCTDPS), EC 2.5.1.90
   Farnesyl diphosphate + 5 Isopentenyl diphosphate → All-trans-Octaprenyl diphosphate + 5 Diphosphate  (cytosol)
   Genes: NOCFIE_01000
   Rhea 27798, 27799; KEGG R09248; MetaNetX MNXR102153

16. 1,4-dihydroxy-2-naphthoate octaprenyltransferase (DHNAOT)
   1,4-Dihydroxy-2-naphthoate + All-trans-Octaprenyl diphosphate → 2-Demethylmenaquinone 8 + CO2 + H+ + Diphosphate  (cytosol)
   MetaNetX MNXR97406

17. S-adenosylmethione:2-demethylmenaquinone methyltransferase (AMMQT8_2)
   2-Demethylmenaquinone 8 + S-Adenosyl-L-methionine → S-Adenosyl-L-homocysteine + H+ + Menaquinone 8  (cytosol)
   Genes: NOCFIE_01720 or NOCFIE_02394
   MetaNetX MNXR95823

18. L-aspartate oxidase (ASPO4)
   L-Aspartate + Menaquinone 8 → H+ + Iminoaspartate + Menaquinol 8  (cytosol)
   Genes: NOCFIE_00367
   Rhea 29191, 29192; MetaNetX MNXR96092

19. Quinolinate synthase (QULNS), EC 2.5.1.72
   Dihydroxyacetone phosphate + Iminoaspartate → 2 H2O + Phosphate + Quinolinate  (cytosol)
   Genes: NOCFIE_00366
   Rhea 25888, 25889; KEGG R04292; MetaNetX MNXR103400

20. Nicotinate-nucleotide diphosphorylase (carboxylating) (NNDPR), EC 2.4.2.19
   2 H+ + 5-Phospho-alpha-D-ribose 1-diphosphate + Quinolinate → CO2 + Nicotinate D-ribonucleotide + Diphosphate  (cytosol)
   Genes: NOCFIE_00368
   Rhea 12733, 12734; KEGG R03348; MetaNetX MNXR101980

21. 1-hydroxy-2-methyl-2-(E)-butenyl 4-diphosphate reductase (ipdp) (IPDPS), EC 1.17.1.2
   1-hydroxy-2-methyl-2-(E)-butenyl 4-diphosphate + H+ + NADH → H2O + Isopentenyl diphosphate + NAD+  (cytosol)
   Genes: NOCFIE_00984 or NOCFIE_01801
   MetaNetX MNXR100874

22. Pyridoxine 5'-phosphate synthase (PDX5PS)
   1-deoxy-D-xylulose 5-phosphate + NAD+ + O-Phospho-4-hydroxy-L-threonine → CO2 + 2 H2O + H+ + NADH + Pyridoxine 5'-phosphate + Phosphate  (cytosol)
   Genes: NOCFIE_00397 or NOCFIE_03790 or (NOCFIE_00397 and NOCFIE_03790) or (NOCFIE_00602 and NOCFIE_03790)
   MetaNetX MNXR102439

23. Pyridoxine 5'-phosphate oxidase (PDX5POi), EC 1.4.3.5
   O2 + Pyridoxine 5'-phosphate → Hydrogen peroxide + Pyridoxal 5'-phosphate  (cytosol)
   Genes: NOCFIE_01141
   Rhea 15149, 15150; KEGG R00278; MetaNetX MNXR102438

24. D-alanine transaminase (ALATA_D2)
   D-Alanine + Pyridoxal 5'-phosphate → Pyridoxamine 5'-phosphate + Pyruvate  (cytosol)
   Genes: NOCFIE_00477 or NOCFIE_03580
   Rhea 28562, 28563; KEGG R01147; MetaNetX MNXR95697

25. Pyridoxamine 5'-phosphate oxidase (PYAM5PO), EC 1.4.3.5
   H2O + O2 + Pyridoxamine 5'-phosphate → Hydrogen peroxide + Ammonium + Pyridoxal 5'-phosphate  (cytosol)
   Genes: NOCFIE_01141
   Rhea 15817, 15818; KEGG R00277; MetaNetX MNXR103355

26. Alanine transaminase (ALATA_L2)
   L-Alanine + Pyridoxal 5'-phosphate → Pyridoxamine 5'-phosphate + Pyruvate  (cytosol)
   Genes: NOCFIE_00477 or NOCFIE_03580
   Rhea 30023, 30024; MetaNetX MNXR95699

27. Gamma-glutamylcysteine synthetase (GLUCYS), EC 6.3.2.2
   ATP + L-Cysteine + L-Glutamate → ADP + Gamma-L-Glutamyl-L-cysteine + H+ + Phosphate  (cytosol)
   Genes: NOCFIE_01064
   Rhea 13285, 13286; KEGG R00894; MetaNetX MNXR100074

28. Glutathione synthetase (GTHS), EC 6.3.2.3
   ATP + Gamma-L-Glutamyl-L-cysteine + Glycine → ADP + Reduced glutathione + H+ + Phosphate  (cytosol)
   Genes: NOCFIE_01884
   Rhea 13557, 13558; KEGG R00497; MetaNetX MNXR100450

29. Formaldehyde glutathione ligase (spontaneous) (FALGTHLs), EC 4.4.1.22
   Formaldehyde + Reduced glutathione ⇌ Hydroxymethylglutathione  (cytosol)
   Genes: none (spontaneous)
   Rhea 22488, 22489; KEGG R06982; MetaNetX MNXR99239

30. Formaldehyde dehydrogenase (FALDH2), EC 1.1.1.284
   Hydroxymethylglutathione + NAD+ ⇌ S-Formylglutathione + H+ + NADH  (cytosol)
   Genes: NOCFIE_01567
   Rhea 19985, 19986; KEGG R06983; MetaNetX MNXR99237

31. S-Formylglutathione hydralase (SFGTHi), EC 3.1.2.12
   S-Formylglutathione + H2O → Formate + Reduced glutathione + H+  (cytosol)
   Genes: NOCFIE_01566 or NOCFIE_02309
   Rhea 14961, 14962; KEGG R00527; MetaNetX MNXR104357

32. Glutathione oxidoreductase (GTHOr), EC 1.8.1.7
   Oxidized glutathione + H+ + NADPH ⇌ 2 Reduced glutathione + NADP+  (cytosol)
   Genes: NOCFIE_00781 or (NOCFIE_01659 and NOCFIE_02219)
   Rhea 11740, 11741; KEGG R00115; MetaNetX MNXR100098

33. Glutamyl-tRNA synthetase (GLUTRS), EC 6.1.1.17, 6.1.1.24
   ATP + L-Glutamate + TRNA (Glu) → AMP + L-Glutamyl-tRNA(Glu) + Diphosphate  (cytosol)
   Genes: NOCFIE_00775 or NOCFIE_04304
   KEGG R05578; MetaNetX MNXR100295

34. Glutamyl-tRNA reductase (GLUTRR), EC 1.2.1.70
   L-Glutamyl-tRNA(Glu) + H+ + NADPH → L-Glutamate 1-semialdehyde + NADP+ + TRNA (Glu)  (cytosol)
   KEGG R04109; MetaNetX MNXR100294

35. Glutamate-1-semialdehyde aminotransferase (G1SAT), EC 5.4.3.8
   L-Glutamate 1-semialdehyde ⇌ 5-Amino-4-oxopentanoate  (cytosol)
   Genes: NOCFIE_02959 or NOCFIE_02986
   Rhea 14265, 14266; KEGG R02272; MetaNetX MNXR99850

36. Porphobilinogen synthase (PPBNGS), EC 4.2.1.24
   2 5-Amino-4-oxopentanoate → 2 H2O + H+ + Porphobilinogen  (cytosol)
   Genes: NOCFIE_00487
   Rhea 24064, 24065; KEGG R00036; MetaNetX MNXR103095

37. Hydroxymethylbilane synthase (HMBS), EC 2.5.1.61, 4.3.1.8
   H2O + 4 Porphobilinogen → Hydroxymethylbilane + 4 Ammonium  (cytosol)
   Genes: NOCFIE_01960
   Rhea 13185, 13186; KEGG R00084; MetaNetX MNXR100658

38. Uroporphyrinogen-III synthase (UPP3S), EC 4.2.1.75
   Hydroxymethylbilane → H2O + Uroporphyrinogen III  (cytosol)
   Genes: NOCFIE_01961
   Rhea 18965, 18966; KEGG R03165; MetaNetX MNXR105139

39. Uroporphyrinogen methyltransferase (UPP3MT), EC 2.1.1.107
   2 S-Adenosyl-L-methionine + Uroporphyrinogen III → 2 S-Adenosyl-L-homocysteine + Dihydrosirohydrochlorin + H+  (cytosol)
   Genes: NOCFIE_03191
   Rhea 32459, 32460; KEGG R03194; MetaNetX MNXR105137

40. Sirohydrochlorin dehydrogenase (NAD) (SHCHD2), EC 1.3.1.76
   Dihydrosirohydrochlorin + NAD+ → H+ + NADH + Sirohydrochlorin  (cytosol)
   Genes: NOCFIE_03191
   Rhea 15613, 15614; KEGG R03947; MetaNetX MNXR104373

41. Sirohydrochlorin ferrochelatase (SHCHF), EC 4.99.1.4
   Fe2+ + Sirohydrochlorin → 3 H+ + Siroheme  (cytosol)
   Genes: NOCFIE_03191
   Rhea 24360, 24361; KEGG R02864; MetaNetX MNXR104375

42. Uroporphyrinogen decarboxylase (uroporphyrinogen III) (UPPDC1), EC 4.1.1.37
   4 H+ + Uroporphyrinogen III → 4 CO2 + Coproporphyrinogen III  (cytosol)
   Genes: NOCFIE_01937
   Rhea 19865, 19866; KEGG R03197; MetaNetX MNXR105140

43. Coproporphyrinogen oxidase (O2 required) (CPPPGO), EC 1.3.3.3
   Coproporphyrinogen III + 2 H+ + O2 → 2 CO2 + 2 H2O + Protoporphyrinogen IX  (cytosol)
   Genes: NOCFIE_03462
   Rhea 18257, 18258; KEGG R03220; MetaNetX MNXR96880

44. Protoporphyrinogen oxidase (aerobic) (PPPGO), EC 1.3.3.4
   1.5 O2 + Protoporphyrinogen IX → 3 H2O + Protoporphyrin  (cytosol)
   Genes: NOCFIE_01938 or NOCFIE_02232
   MetaNetX MNXR103128

45. Ferrochelatase (FCLT), EC 4.99.1.1
   Fe2+ + Protoporphyrin → 2 H+ + Protoheme  (cytosol)
   Genes: NOCFIE_03535 or NOCFIE_04609
   Rhea 22584, 22585; KEGG R00310; MetaNetX MNXR99471

46. O-Phospho-4-hydroxy-L-threonine:2-oxoglutarate aminotransferase (OHPBAT), EC 2.6.1.52
   L-Glutamate + 2-Oxo-3-hydroxy-4-phosphobutanoate ⇌ 2-Oxoglutarate + O-Phospho-4-hydroxy-L-threonine  (cytosol)
   Rhea 16573, 16574; KEGG R05085; MetaNetX MNXR102169

47. 4-Hydroxy-L-threonine synthase (4HTHRS), EC 4.2.3.1
   H2O + O-Phospho-4-hydroxy-L-threonine → 4-Hydroxy-L-threonine + Phosphate  (cytosol)
   Genes: NOCFIE_01042
   Rhea 30659, 30660; KEGG R05086; MetaNetX MNXR95024

48. 4-Hydroxy-L-threonine kinase (4HTHRK), EC 2.7.1
   4-Hydroxy-L-threonine + ATP → ADP + H+ + O-Phospho-4-hydroxy-L-threonine  (cytosol)
   Rhea 28787, 28788; MetaNetX MNXR95023

49. Adenosyl cobinamide kinase (ADOCBIK), EC 2.7.1.156
   Adenosyl cobinamide + ATP → Adenosyl cobinamide phosphate + ADP + H+  (cytosol)
   Genes: NOCFIE_01078 or NOCFIE_01149
   KEGG R05221; MetaNetX MNXR95465

50. S-adenosylmethione:2-demthylmenaquinole methyltransferase (menaquinone 8) (AMMQLT8), EC 2.1.1.163
   2-Demethylmenaquinol 8 + S-Adenosyl-L-methionine → S-Adenosyl-L-homocysteine + H+ + Menaquinol 8  (cytosol)
   Genes: NOCFIE_01720
   Rhea 30063, 30064; MetaNetX MNXR95819

51. L-aspartate oxidase (ASPO3)
   L-Aspartate + Ubiquinone-8 → H+ + Iminoaspartate + Ubiquinol-8  (cytosol)
   Genes: NOCFIE_00367
   Rhea 28683, 28684; MetaNetX MNXR96091

52. L-aspartate oxidase (ASPO5), EC 1.5.99
   L-Aspartate + Fumarate → H+ + Iminoaspartate + Succinate  (cytosol)
   Genes: NOCFIE_00367
   Rhea 30043, 30044; MetaNetX MNXR96093

53. L-aspartate oxidase (ASPO6), EC 1.4.3.16
   L-Aspartate + O2 → Hydrogen peroxide + H+ + Iminoaspartate  (cytosol)
   Genes: NOCFIE_00367
   Rhea 25876, 25877; KEGG R00481; MetaNetX MNXR96094

54. 1,4-dihydroxy-2-napthoyl-CoA synthase (DHNCOAS)
   H+ + O-Succinylbenzoyl-CoA → 1,4-dihydroxy-2-napthoyl-CoA + H2O  (cytosol)
   MetaNetX MNXR97412

55. 1,4-dihydroxy-2-napthoyl-CoA thioesterase (DHNCOAT)
   1,4-dihydroxy-2-napthoyl-CoA + H2O → CoA + 1,4-Dihydroxy-2-naphthoate + H+  (cytosol)
   Genes: NOCFIE_02521
   MetaNetX MNXR97413

56. 1-Deoxy-D-xylulose kinase (DXYLK), EC 2.7.1
   ATP + 1-deoxy-D-xylulose → ADP + 1-deoxy-D-xylulose 5-phosphate + H+  (cytosol)
   Genes: NOCFIE_01873
   Rhea 27990, 27991; MetaNetX MNXR97832

57. Erythrose 4-phosphate dehydrogenase (E4PD), EC 1.2.1.72
   D-Erythrose 4-phosphate + H2O + NAD+ ⇌ 4-Phospho-D-erythronate + 2 H+ + NADH  (cytosol)
   Genes: NOCFIE_02499
   Rhea 12056, 12057; KEGG R01825; MetaNetX MNXR97842

58. Erythronate 4-phosphate (4per) dehydrogenase (PERD), EC 1.1.1.290
   4-Phospho-D-erythronate + NAD+ ⇌ H+ + NADH + 2-Oxo-3-hydroxy-4-phosphobutanoate  (cytosol)
   Rhea 18829, 18830; KEGG R04210; MetaNetX MNXR102495

59. GDP diphosphokinase (GDPDPK), EC 2.7.6.5
   ATP + GDP → AMP + H+ + Guanosine 3',5'-bis(diphosphate)  (cytosol)
   Genes: NOCFIE_00503
   Rhea 28098, 28099; MetaNetX MNXR100088

60. Guanosine-3',5'-bis(diphosphate) 3'-diphosphatase (PPGPPDP), EC 3.1.7.2
   H2O + Guanosine 3',5'-bis(diphosphate) → GDP + Diphosphate  (cytosol)
   Rhea 14253, 14254; KEGG R00336; MetaNetX MNXR103109

61. Glutathione hydralase (periplasmic) (GTHRDHpp), EC 3.4.19.13
   Reduced glutathione + H2O → Cys Gly + L-Glutamate  (periplasm)
   Rhea 28807, 28808; KEGG R00494; MetaNetX MNXR100136

62. GTP cyclohydrolase I (GTPCI), EC 3.5.4.16
   GTP + H2O → 2-Amino-4-hydroxy-6-(erythro-1,2,3-trihydroxypropyl)dihydropteridine triphosphate + Formate + H+  (cytosol)
   Genes: NOCFIE_04062
   Rhea 17473, 17474; KEGG R00424; MetaNetX MNXR100453

63. Dihydroneopterin triphosphate pyrophosphatase (DNTPPA), EC 3.6.1.67
   2-Amino-4-hydroxy-6-(erythro-1,2,3-trihydroxypropyl)dihydropteridine triphosphate + H2O → Dihydroneopterin monophosphate + H+ + Diphosphate  (cytosol)
   Genes: NOCFIE_00969 or NOCFIE_01452 or NOCFIE_02085 or NOCFIE_02467
   Rhea 25302, 25303; KEGG R04638; MetaNetX MNXR97680

64. Dihydroneopterin monophosphate dephosphorylase (DNMPPA), EC 3.6.1.-
   Dihydroneopterin monophosphate + H2O → Dihydroneopterin + Phosphate  (cytosol)
   Genes: NOCFIE_00373 or NOCFIE_01452 or NOCFIE_02085
   Rhea 25306, 25307; KEGG R04621; MetaNetX MNXR126238

65. Dihydroneopterin aldolase reversible (DHNPA2r), EC 4.1.2.25
   Dihydroneopterin ⇌ 6-hydroxymethyl dihydropterin + Glycolaldehyde  (cytosol)
   Genes: NOCFIE_01132 or NOCFIE_04490
   Rhea 10540, 10541; KEGG R03504; MetaNetX MNXR125603

66. 6-hydroxymethyl-dihydropterin pyrophosphokinase (HPPK2), EC 2.7.6.3
   6-hydroxymethyl dihydropterin + ATP → 6-hydroxymethyl-dihydropterin pyrophosphate + AMP + H+  (cytosol)
   Genes: NOCFIE_04491
   Rhea 11412, 11413; KEGG R03503; MetaNetX MNXR100694

67. GTP diphosphokinase (GTPDPK), EC 2.7.6.5
   ATP + GTP → AMP + Guanosine 3'-diphosphate 5'-triphosphate + H+  (cytosol)
   Genes: NOCFIE_00503
   Rhea 22088, 22089; KEGG R00429; MetaNetX MNXR100457

68. Guanosine 3'-diphosphate 5'-triphosphate 3'-diphosphatase (GDPTPDP), EC 3.1.7.2
   Guanosine 3'-diphosphate 5'-triphosphate + H2O → GTP + Diphosphate  (cytosol)
   Rhea 33055, 33056; MetaNetX MNXR100094

69. Isochorismate synthase (ICHORS), EC 5.4.4.2
   Chorismate ⇌ Isochorismate  (cytosol)
   Rhea 18985, 18986; KEGG R01717; MetaNetX MNXR100784

70. Isochorismatase (ICHORT), EC 3.3.2.1
   H2O + Isochorismate → 2,3-Dihydro-2,3-dihydroxybenzoate + Pyruvate  (cytosol)
   Genes: NOCFIE_04590
   Rhea 11112, 11113; KEGG R03037; MetaNetX MNXR100785

71. 2,3-dihydro-2,3-dihydroxybenzoate dehydrogenase (DHBD), EC 1.3.1.28
   2,3-Dihydro-2,3-dihydroxybenzoate + NAD+ ⇌ 2,3-Dihydroxybenzoate + H+ + NADH  (cytosol)
   Genes: NOCFIE_00610
   Rhea 23824, 23825; KEGG R01505; MetaNetX MNXR97368

72. 3-methyl-2-oxobutanoate hydroxymethyltransferase (MOHMT), EC 2.1.2.11
   3-Methyl-2-oxobutanoate + H2O + 5,10-Methylenetetrahydrofolate → 2-Dehydropantoate + 5,6,7,8-Tetrahydrofolate  (cytosol)
   Genes: NOCFIE_00369
   Rhea 11824, 11825; KEGG R01226; MetaNetX MNXR101702

73. 2-dehydropantoate 2-reductase (DPR), EC 1.1.1.169
   2-Dehydropantoate + H+ + NADPH → NADP+ + (R)-Pantoate  (cytosol)
   Genes: NOCFIE_02431 or NOCFIE_03808
   Rhea 16233, 16234; KEGG R02472; MetaNetX MNXR97779

74. Pantothenate synthase (PANTS), EC 6.3.2.1
   Beta-Alanine + ATP + (R)-Pantoate → AMP + H+ + (R)-Pantothenate + Diphosphate  (cytosol)
   Genes: NOCFIE_00370
   Rhea 10912, 10913; KEGG R02473; MetaNetX MNXR102345

75. Pantothenate kinase (PNTK), EC 2.7.1.33
   ATP + (R)-Pantothenate → D-4'-Phosphopantothenate + ADP + H+  (cytosol)
   Genes: NOCFIE_00372 or NOCFIE_01915
   Rhea 16373, 16374; KEGG R03018; MetaNetX MNXR103050

76. Phosphopantothenate-cysteine ligase (PPNCL2), EC 6.3.2.5
   D-4'-Phosphopantothenate + CTP + L-Cysteine → N-((R)-4-Phosphopantothenoyl)-L-cysteine + CMP + H+ + Diphosphate  (cytosol)
   Genes: NOCFIE_00371
   Rhea 19397, 19398; KEGG R04231; MetaNetX MNXR103119

77. Phosphopantothenoylcysteine decarboxylase (PPCDC), EC 4.1.1.36
   N-((R)-4-Phosphopantothenoyl)-L-cysteine + H+ → CO2 + Pantetheine 4'-phosphate  (cytosol)
   Genes: NOCFIE_00371
   Rhea 16793, 16794; KEGG R03269; MetaNetX MNXR103098

78. Pantetheine-phosphate adenylyltransferase (PTPATi), EC 2.7.7.3
   ATP + H+ + Pantetheine 4'-phosphate → Dephospho-CoA + Diphosphate  (cytosol)
   Genes: NOCFIE_04130
   Rhea 19801, 19802; KEGG R03035; MetaNetX MNXR95892

79. Dephospho-CoA kinase (DPCOAK), EC 2.7.1.24
   ATP + Dephospho-CoA → ADP + CoA + H+  (cytosol)
   Genes: NOCFIE_01934 or NOCFIE_04381
   Rhea 18245, 18246; KEGG R00130; MetaNetX MNXR97762

80. NAD diphosphatase (NADDP), EC 3.6.1.22, 3.6.1.9
   H2O + NAD+ → AMP + 2 H+ + NMN  (cytosol)
   Genes: NOCFIE_02674 or NOCFIE_03753
   Rhea 11800, 11801; KEGG R00103; MetaNetX MNXR101861

81. Nicotinamide-nucleotide adenylyltransferase (NMNAT), EC 2.7.7.1, 2.7.7.18
   ATP + H+ + NMN → NAD+ + Diphosphate  (cytosol)
   Genes: NOCFIE_02091
   Rhea 21360, 21361; KEGG R00137; MetaNetX MNXR95841

82. Nicotinamide-nucleotide amidase (NMNDA), EC 3.5.1.42
   H2O + NMN → Ammonium + Nicotinate D-ribonucleotide  (cytosol)
   Genes: NOCFIE_04225
   Rhea 12400, 12401; KEGG R02322; MetaNetX MNXR101969

83. NMN nucleosidase (NMNN), EC 3.2.2.14
   H2O + NMN → H+ + Nicotinamide + Alpha-D-Ribose 5-phosphate  (cytosol)
   Genes: NOCFIE_03660
   MetaNetX MNXR101971

84. Nicotinamidase (NNAM), EC 3.5.1.19
   H2O + Nicotinamide → Nicotinate + Ammonium  (cytosol)
   Genes: NOCFIE_00181 or NOCFIE_01895 or NOCFIE_04003
   Rhea 14545, 14546; KEGG R01268; MetaNetX MNXR101977

85. NAD kinase (NADK), EC 2.7.1.23
   ATP + NAD+ → ADP + H+ + NADP+  (cytosol)
   Genes: NOCFIE_04069
   Rhea 18629, 18630; KEGG R00104; MetaNetX MNXR101882

86. NAD nucleosidase (NADN), EC 3.2.2.5, 3.2.2.6, 3.5.1.-
   H2O + NAD+ → ADPribose + H+ + Nicotinamide  (cytosol)
   Rhea 16301, 16302; KEGG R00102; MetaNetX MNXR101888

87. NAD synthase (nh3) (NADS1), EC 6.3.1.5, 6.3.5.1
   ATP + Deamino-NAD+ + Ammonium → AMP + H+ + NAD+ + Diphosphate  (cytosol)
   Genes: NOCFIE_00776
   Rhea 21188, 21189; KEGG R00189; MetaNetX MNXR101897

88. Riboflavin kinase (RBFK), EC 2.7.1.26
   ATP + Riboflavin → H+ + ADP + FMN  (cytosol)
   Genes: NOCFIE_01102
   Rhea 14357, 14358; KEGG R00549; MetaNetX MNXR103429

89. FMN adenylyltransferase (FMNAT), EC 2.7.7.2
   ATP + FMN + H+ → FAD + Diphosphate  (cytosol)
   Genes: NOCFIE_01102 or NOCFIE_04022
   Rhea 17237, 17238; KEGG R00161; MetaNetX MNXR95501

90. FMN reductase (FMNRx), EC 1.5.1.-, 1.5.1.36, 1.5.1.39, 1.5.1.41, 1.5.1.42
   FMN + H+ + NADH → Reduced FMN + NAD+  (cytosol)
   Genes: NOCFIE_00239 or NOCFIE_01840
   Rhea 21620, 21621; KEGG R05705; MetaNetX MNXR99607

91. FMN reductase (FMNRx2), EC 1.5.1.-, 1.5.1.38, 1.5.1.39
   FMN + H+ + NADPH → Reduced FMN + NADP+  (cytosol)
   Genes: NOCFIE_03744
   Rhea 21624, 21625; KEGG R05706; MetaNetX MNXR99597

Genes: NOCFIE_01042, NOCFIE_01896, NOCFIE_03398, NOCFIE_04405, NOCFIE_01078, NOCFIE_01149, NOCFIE_00477, NOCFIE_03580, NOCFIE_01720, NOCFIE_02394, NOCFIE_00367, NOCFIE_01001, NOCFIE_03462, NOCFIE_00610, NOCFIE_01107, NOCFIE_02963, NOCFIE_03776, NOCFIE_04489, NOCFIE_01817, NOCFIE_02521, NOCFIE_01132, NOCFIE_04490, NOCFIE_01000, NOCFIE_02422, NOCFIE_00984, NOCFIE_01801, NOCFIE_00373, NOCFIE_01452, NOCFIE_02085, NOCFIE_00969, NOCFIE_02467, NOCFIE_01934, NOCFIE_04381, NOCFIE_02431, NOCFIE_03808, NOCFIE_02302, NOCFIE_01873, NOCFIE_02499, NOCFIE_01567, NOCFIE_03535, NOCFIE_04609, NOCFIE_01102, NOCFIE_04022, NOCFIE_00239, NOCFIE_01840, NOCFIE_03744, NOCFIE_02959, NOCFIE_02986, NOCFIE_00503, NOCFIE_01064, NOCFIE_00775, NOCFIE_04304, NOCFIE_00781, NOCFIE_01659, NOCFIE_02219, NOCFIE_01884, NOCFIE_04062, NOCFIE_01960, NOCFIE_04491, NOCFIE_04590, NOCFIE_02416, NOCFIE_04224, NOCFIE_00369, NOCFIE_02674, NOCFIE_03753, NOCFIE_04069, NOCFIE_00776, NOCFIE_02091, NOCFIE_04225, NOCFIE_03660, NOCFIE_00181, NOCFIE_01895, NOCFIE_04003, NOCFIE_00368, NOCFIE_00370, NOCFIE_01141, NOCFIE_00397, NOCFIE_03790, NOCFIE_00602, NOCFIE_00372, NOCFIE_01915, NOCFIE_00487, NOCFIE_00371, NOCFIE_01938, NOCFIE_02232, NOCFIE_04130, NOCFIE_00366, NOCFIE_01566, NOCFIE_02309, NOCFIE_03191, NOCFIE_01961, NOCFIE_01937